Threonine and Lysine Metabolism in an organism or community that the file does not name
Subsystem of GPB:bin_000082 (msysbio/microbetag), a genome-scale metabolic model of an organism or community that the file does not name. It holds 16 reactions and 13 genes.
The model file names no subsystems; reactions are grouped by the subsystem or pathway that their identifiers have in BiGG, VMH, KEGG or MetaCyc, so a group may be only a fragment of its pathway.

- L-Aspartate + ATP ⇌ 4-Phospho-L-aspartate + ADP in the cytosol. Aspartate kinase (EC 2.7.2.4), encoded by GPB_bin_000082_GPB_bin_000082_contig_000001_1056.
- L-Aspartate 4-semialdehyde + NADP+ + Phosphate ⇌ 4-Phospho-L-aspartate + H+ + NADPH in the cytosol. Aspartate-semialdehyde dehydrogenase (EC 1.2.1.11), encoded by GPB_bin_000082_GPB_bin_000082_contig_000001_2620.
- L-Allo-threonine + NADP+ ⇌ L-2-Amino-3-oxobutanoate + H+ + NADPH in the cytosol. L-allo-threonine dehydrogenase (EC 1.1.1.381), no gene assigned.
- L-Homoserine + NADP+ ⇌ L-Aspartate 4-semialdehyde + H+ + NADPH in the cytosol. Homoserine dehydrogenase (NADPH) (EC 1.1.1.3), encoded by GPB_bin_000082_GPB_bin_000082_contig_000001_1058.
- L-Aspartate 4-semialdehyde + Pyruvate → 2,3-Dihydrodipicolinate + 2 H2O + H+ in the cytosol. Dihydrodipicolinate synthase, encoded by GPB_bin_000082_GPB_bin_000082_contig_000001_2621.
- 2,3-Dihydrodipicolinate + H+ + NADPH → NADP+ + 2,3,4,5-Tetrahydrodipicolinate in the cytosol. Dihydrodipicolinate reductase (NADPH) (EC 1.3.1.26), encoded by GPB_bin_000082_GPB_bin_000082_contig_000001_2622.
- H2O + Succinyl-CoA + 2,3,4,5-Tetrahydrodipicolinate → CoA + N-Succinyl-2-L-amino-6-oxoheptanedioate in the cytosol. Tetrahydrodipicolinate succinylase (EC 2.3.1.117), no gene assigned.
- 2-Oxoglutarate + N-Succinyl-LL-2,6-diaminoheptanedioate ⇌ L-Glutamate + N-Succinyl-2-L-amino-6-oxoheptanedioate in the cytosol. Succinyldiaminopimelate transaminase (EC 2.6.1.17), encoded by GPB_bin_000082_GPB_bin_000082_contig_000001_1280.
- ATP + L-Homoserine → ADP + H+ + O-Phospho-L-homoserine in the cytosol. Homoserine kinase (EC 2.7.1.39), encoded by GPB_bin_000082_GPB_bin_000082_contig_000001_1057.
- H2O + O-Phospho-L-homoserine → Phosphate + L-Threonine in the cytosol. Threonine synthase (EC 4.2.3.1), encoded by GPB_bin_000082_GPB_bin_000082_contig_000001_476.
- L-Threonine → Acetaldehyde + Glycine in the cytosol. Threonine aldolase (EC 4.1.2.48, 4.1.2.5), encoded by GPB_bin_000082_GPB_bin_000082_contig_000001_770.
- H2O + N-Succinyl-LL-2,6-diaminoheptanedioate → LL-2,6-Diaminoheptanedioate + Succinate in the cytosol. Succinyl-diaminopimelate desuccinylase (EC 3.5.1.18), encoded by GPB_bin_000082_GPB_bin_000082_contig_000001_958.
- LL-2,6-Diaminoheptanedioate ⇌ Meso-2,6-Diaminoheptanedioate in the cytosol. Diaminopimelate epimerase (EC 5.1.1.7), no gene assigned.
- Meso-2,6-Diaminoheptanedioate + H+ → CO2 + L-Lysine in the cytosol. Diaminopimelate decarboxylase (EC 4.1.1.20), encoded by GPB_bin_000082_GPB_bin_000082_contig_000001_469.
- H+ + L-Lysine → 1,5-Diaminopentane + CO2 in the cytosol. Lysine decarboxylase (EC 4.1.1.18), encoded by GPB_bin_000082_GPB_bin_000082_contig_000001_1049 or GPB_bin_000082_GPB_bin_000082_contig_000001_1777.
- L-Allo-threonine → Acetaldehyde + Glycine in the cytosol. L-allo-Threonine Aldolase, encoded by GPB_bin_000082_GPB_bin_000082_contig_000001_770.